# Ubiquinone and other terpenoid-quinone biosynthesis - Listeria monocytogenes SLCC2540 (serotype 3b)
KEGG pathway lmot00130
Organism: Listeria monocytogenes SLCC2540 (serotype 3b) (Prokaryotes > Bacteria > Bacilli > Listeria)
The steps and any description are KEGG's general ones. This genome's genes are matched to them by orthology.
Class: Metabolism > Metabolism of cofactors and vitamins

Menaquinone biosynthesis, chorismate (+ polyprenyl-PP) => menaquinol (module M00116, complete in this genome):
1) Chorismate <=> Isochorismate (R01717, EC 5.4.4.2). Catalysed by menaquinone-specific isochorismate synthase: menF (LMOSLCC2540_1759).
2) Isochorismate => 2-Succinyl-5-enolpyruvyl-6-hydroxy-3-cyclohexene-1-carboxylate. Isochorismate + 2-Oxoglutarate <=> 2-Succinyl-5-enolpyruvyl-6-hydroxy-3-cyclohexene-1-carboxylate + CO2 (R08165, EC 2.2.1.9). Catalysed by 2-succinyl-5-enolpyruvyl-6-hydroxy-3-cyclohexene-1-carboxylate synthase: menD (LMOSLCC2540_1758).
3) 2-Succinyl-5-enolpyruvyl-6-hydroxy-3-cyclohexene-1-carboxylate => (1R,6R)-6-Hydroxy-2-succinylcyclohexa-2,4-diene-1-carboxylate. 2-Succinyl-5-enolpyruvyl-6-hydroxy-3-cyclohexene-1-carboxylate <=> (1R,6R)-6-Hydroxy-2-succinylcyclohexa-2,4-diene-1-carboxylate + Pyruvate (R08166, EC 4.2.99.20). Catalysed by 2-succinyl-6-hydroxy-2,4-cyclohexadiene-1-carboxylate synthase: LMOSLCC2540_1757.
4) (1R,6R)-6-Hydroxy-2-succinylcyclohexa-2,4-diene-1-carboxylate => 2-Succinylbenzoate. 2-Succinylbenzoate + H2O <=> (1R,6R)-6-Hydroxy-2-succinylcyclohexa-2,4-diene-1-carboxylate (R04031, EC 4.2.1.113). Catalysed by o-succinylbenzoate synthase: menC (LMOSLCC2540_2553).
5) 2-Succinylbenzoate => 2-Succinylbenzoyl-CoA. ATP + 2-Succinylbenzoate + CoA <=> AMP + Diphosphate + 2-Succinylbenzoyl-CoA (R04030, EC 6.2.1.26). Catalysed by o-succinylbenzoate---CoA ligase: menE (LMOSLCC2540_1755).
6) 2-Succinylbenzoyl-CoA <=> 1,4-Dihydroxy-2-naphthoyl-CoA. 2-Succinylbenzoyl-CoA <=> 1,4-Dihydroxy-2-naphthoyl-CoA + H2O (R07263, EC 4.1.3.36). Catalysed by naphthoate synthase: menB (LMOSLCC2540_1756).
7) 1,4-Dihydroxy-2-naphthoyl-CoA => 1,4-Dihydroxy-2-naphthoate. 1,4-Dihydroxy-2-naphthoyl-CoA + H2O <=> 1,4-Dihydroxy-2-naphthoate + CoA (R07262, EC 3.1.2.28). Catalysed by 1,4-dihydroxy-2-naphthoyl-CoA hydrolase: LMOSLCC2540_2420.
8) 1,4-Dihydroxy-2-naphthoate + all-trans-Polyprenyl diphosphate => Demethylmenaquinol. all-trans-Polyprenyl diphosphate + 1,4-Dihydroxy-2-naphthoate <=> Demethylmenaquinol + Diphosphate + CO2 (R10757, EC 2.5.1.74). Catalysed by 1,4-dihydroxy-2-naphthoate polyprenyltransferase: menA (LMOSLCC2540_1760).
9) Demethylmenaquinol => Menaquinol. Demethylmenaquinol + S-Adenosyl-L-methionine <=> Menaquinol + S-Adenosyl-L-homocysteine (R09736, EC 2.1.1.163). Catalysed by demethylmenaquinone methyltransferase / 2-methoxy-6-polyprenyl-1,4-benzoquinol methylase: menH (LMOSLCC2540_2012).

Further reactions:
* 2-Methoxy-6-all-trans-polyprenyl-1,4-benzoquinol => 5-Methoxy-2-methyl-3-(all-trans-polyprenyl)benzene-1,4-diol. S-Adenosyl-L-methionine + 2-Methoxy-6-all-trans-polyprenyl-1,4-benzoquinol <=> S-Adenosyl-L-homocysteine + 5-Methoxy-2-methyl-3-(all-trans-polyprenyl)benzene-1,4-diol (R09737, EC 2.1.1.201). Catalysed by demethylmenaquinone methyltransferase / 2-methoxy-6-polyprenyl-1,4-benzoquinol methylase: menH.
* Phylloquinone => Phylloquinol. Phylloquinone + NADH + H+ <=> Phylloquinol + NAD+ (R03816, EC 1.6.5.2). Catalysed by NAD(P)H dehydrogenase (quinone): LMOSLCC2540_1870; NAD(P)H dehydrogenase (quinone): LMOSLCC2540_0456.
* Menaquinone => Menaquinol. Menaquinone + H+ + NADH <=> Menaquinol + NAD+ (R02964, EC 1.6.5.2). Catalysed by NAD(P)H dehydrogenase (quinone): LMOSLCC2540_1870; NAD(P)H dehydrogenase (quinone): LMOSLCC2540_0456.
* 2-Polyprenyl-6-methoxy-1,4-benzoquinone + S-Adenosyl-L-methionine <=> 2-Polyprenyl-3-methyl-6-methoxy-1,4-benzoquinone + S-Adenosyl-L-homocysteine (R08774). Catalysed by demethylmenaquinone methyltransferase / 2-methoxy-6-polyprenyl-1,4-benzoquinol methylase: menH.

Modules complete in this genome:
* Menaquinone biosynthesis, chorismate (+ polyprenyl-PP) => menaquinol (M00116)
